1229492.3 (emmamglass/PATHGENN): Drug metabolism - cytochrome P450
Organism: Staphylococcus aureus 08BA02176
4 reactions and 6 genes.
The model file names no subsystems; reactions are grouped by the subsystem or pathway that their identifiers have in BiGG, VMH, KEGG or MetaCyc, so a group may be only a fragment of its pathway.
Identifiers like sud:ST398NM01_0686 are KEGG genes, often of other species, which seem to stand in for this genome's matching genes.

1. 2-phenyl-1,3-propanediol monocarbamate:NAD+ oxidoreductase, EC 1.1.1.1
   2-Phenyl-1,3-propanediol monocarbamate + NAD <=> 3-Carbamoyl-2-phenylpropionaldehyde + NADH + H+  (cytosol)
   Genes: sud:ST398NM01_0686 or bals:HWV54_06770 or reh:H16_B1699

2. 4-hydroxy-5-phenyltetrahydro-1,3-oxazin-2-one:NAD+ oxidoreductase, EC 1.1.1.1
   4-Hydroxy-5-phenyltetrahydro-1,3-oxazin-2-one + NAD => 5-Phenyl-1,3-oxazinane-2,4-dione + NADH + H+  (cytosol)
   Genes: sud:ST398NM01_0686 or bals:HWV54_06770 or reh:H16_B1699

3. alcophosphamide:NAD+ oxidoreductase, EC 1.1.1.1
   Aldophosphamide + NADH + H+ <=> Alcophosphamide + NAD  (cytosol)
   Genes: sud:ST398NM01_0686 or bals:HWV54_06770 or reh:H16_B1699

4. 4-Glutathionyl Cyclophosphamide Hydrolase, EC 2.5.1.18
   GSH + Aldophosphamide <=> 4-Glutathionyl cyclophosphamide + H2O  (cytosol)
   Genes: sas:SAS0873 or pfn:HZ99_07470 or abs:AZOBR_p1130155

Genes: sud:ST398NM01_0686, bals:HWV54_06770, reh:H16_B1699, sas:SAS0873, pfn:HZ99_07470, abs:AZOBR_p1130155